Path2Models BMID000000140666: Phenylalanine metabolism
Organism: Kribbella flavida (strain DSM 17836 / JCM 10339 / NBRC 14399)
28 reactions and 47 genes.
The model assigns no subsystems; reactions are grouped by the KEGG pathway of their KEGG reaction, so a group may be only a fragment of its pathway. Arrows are two-way because the pipeline did not curate directions.

1. D-phenylalanine:acceptor oxidoreductase (deaminating) (MNXR59246_i), EC 1.4.99.1
   H2O + D-phenylalanine zwitterion + an oxidized electron acceptor <=> NH4(+) + keto-phenylpyruvate + AH2  (intracellular)
   Genes: Kfla_2551

2. 2-phenylacetamide amidohydrolase (MNXR706_i), EC 3.5.1.4
   H(+) + H2O + 2-phenylacetamide <=> H(+) + NH4(+) + phenylacetate  (intracellular)
   Genes: Kfla_1217 or Kfla_1472 or Kfla_4035

3. L-phenylalanine:NAD+ oxidoreductase (deaminating) (MNXR7121_i), EC 1.4.1.20, 1.4.1.9
   H2O + NAD(+) + L-phenylalanine <=> H(+) + NADH(2-) + NH4(+) + keto-phenylpyruvate  (intracellular)
   Genes: Kfla_0218 or Kfla_2920 or Kfla_6872

4. (2E)-3-(3-hydroxyphenyl)prop-2-enoate,NADH:oxygen oxidoreductase (2-hydroxylating) (MNXR156_i), EC 1.14.13.127
   H(+) + NADH(2-) + 3-coumarate + dioxygen <=> 2,3-dihydroxy-trans-cinnamate + H2O + NAD(+)  (intracellular)
   Genes: Kfla_3146

5. trans-cinnamate,NADH:oxygen oxidoreductase (2,3-hydroxylating) (MNXR1169_i), EC 1.14.12.19
   H(+) + NADH(2-) + dioxygen + (2E)-3-phenylprop-2-enoate <=> (2E)-3-(cis-5,6-dihydroxycyclohexa-1,3-dien-1-yl)prop-2-enoate + NAD(+)  (intracellular)
   Genes: Kfla_3280

6. 3-(3-hydroxyphenyl)propanoate,NADH:oxygen oxidoreductase (2-hydroxylating) (MNXR162_i), EC 1.14.13.127
   H2O + NAD(+) + 3-(2,3-dihydroxyphenyl)propanoate <=> H(+) + NADH(2-) + 3-(3-hydroxyphenyl)propanoate + dioxygen  (intracellular)
   Genes: Kfla_3146

7. 3-phenylpropanoate,NADH:oxygen oxidoreductase (2,3-hydroxylating) (MNXR4410_i), EC 1.14.12.19
   H(+) + NADH(2-) + 3-phenylpropionate + dioxygen <=> 3-(cis-5,6-dihydroxycyclohexa-1,3-dienyl)propanoate + NAD(+)  (intracellular)
   Genes: Kfla_3280

8. (S)-3-hydroxyacyl-CoA:NAD+ oxidoreductase (MNXR60328_i), EC 1.1.1.157, 1.1.1.35
   H(+) + NADH(2-) + 3-oxoadipyl-CoA(5-) <=> 3-hydroxyadipyl-CoA + NAD(+)  (intracellular)
   Genes: Kfla_5009 or Kfla_3678 or MetaCyc_GI0F_3715_MONOMER or MetaCyc_GI0F_3773_MONOMER or MetaCyc_GI0F_5052_MONOMER

9. (3S)-3-hydroxyacyl-CoA hydro-lyase (MNXR60329_i), EC 4.2.1.17
   H2O + 2,3-didehydroadipoyl-CoA <=> 3-hydroxyadipyl-CoA  (intracellular)
   Genes: Kfla_3678

10. Phenylethylalcohol:NAD+ oxidoreductase (MNXR15084_i), EC 1.1.1.1, 1.1.1.90
   H(+) + NADH(2-) + phenylacetaldehyde <=> 2-phenylethanol + NAD(+)  (intracellular)
   Genes: MetaCyc_GI0F_266_MONOMER

11. acetaldehyde:NAD+ oxidoreductase (CoA-acetylating) (MNXR353_i), EC 1.2.1.10
   H(+) + NADH(2-) + acetyl-CoA(4-) <=> CoA + acetaldehyde + NAD(+)  (intracellular)
   Genes: MetaCyc_GI0F_606_MONOMER or MetaCyc_GI0F_906_MONOMER or MetaCyc_GI0F_1399_MONOMER or MetaCyc_GI0F_1400_MONOMER or MetaCyc_GI0F_4213_MONOMER or MetaCyc_GI0F_4271_MONOMER or MetaCyc_GI0F_4692_MONOMER or MetaCyc_GI0F_6074_MONOMER or MetaCyc_GI0F_6582_MONOMER or MetaCyc_GI0F_6695_MONOMER

12. 4-hydroxy-2-oxopentanoate pyruvate-lyase (acetaldehyde-forming) (MNXR2997_i), EC 4.1.3.39
   pyruvate + acetaldehyde <=> 4-hydroxy-2-oxopentanoate  (intracellular)
   Genes: MetaCyc_GI0F_1437_MONOMER

13. Phenylpyruvate:oxygen oxidoreductase (hydroxylating,decarboxylating) (MNXR4405_i), EC 1.13.11.27
   CO(2) + (2-hydroxyphenyl)acetate <=> keto-phenylpyruvate + dioxygen  (intracellular)
   Genes: Kfla_1791 or MetaCyc_GI0F_1808_MONOMER or MetaCyc_GI0F_6119_MONOMER

14. L-Phenylalanine:oxygen 2-oxidoreductase (decarboxylating) (MNXR59176_i), EC 1.11.1.21, 1.11.1.7
   dioxygen + L-phenylalanine <=> CO(2) + 2-phenylacetamide  (intracellular)
   Genes: Kfla_2431

15. phenylacetyl-CoA:oxygen oxidoreductase (1,2-epoxidizing) (MNXR19040_i), EC 1.14.13.149
   H2O + 2-(1,2-epoxy-1,2-dihydrophenyl)acetyl-CoA + NADP(+) <=> H(+) + dioxygen + phenylacetyl-CoA(4-) + NADPH  (intracellular)
   Genes: Kfla_2970 or Kfla_2971 or Kfla_2972 or Kfla_2973 or Kfla_2974 or MetaCyc_GI0F_3002_MONOMER

16. L-Phenylalanine:oxygen oxidoreductase (deaminating) (MNXR10200_i), EC 1.4.3.2
   H2O + dioxygen + L-phenylalanine <=> NH4(+) + keto-phenylpyruvate + hydrogen peroxide  (intracellular)
   Genes: Kfla_0218 or Kfla_2920 or Kfla_6872

17. L-phenylalanine ammonia-lyase (trans-cinnamate-forming) (MNXR7145_i), EC 4.3.1.24, 4.3.1.25, 4.3.1.5
   NH4(+) + (2E)-3-phenylprop-2-enoate <=> L-phenylalanine  (intracellular)
   Genes: MetaCyc_GI0F_899_MONOMER or MetaCyc_GI0F_6849_MONOMER

18. L-Phenylalanine:2-oxoglutarate aminotransferase (MNXR32168_i), EC 2.6.1.1, 2.6.1.24, 2.6.1.42, 2.6.1.5, 2.6.1.57, 2.6.1.58, 2.6.1.60, 2.6.1.7, 2.6.1.9
   2-oxoglutarate + L-phenylalanine <=> keto-phenylpyruvate + L-glutamate  (intracellular)
   Genes: Kfla_0218 or Kfla_2920 or Kfla_6872

19. L-phenylalanine:pyruvate aminotransferase (MNXR8072_i), EC 2.6.1.58
   pyruvate + L-phenylalanine <=> keto-phenylpyruvate + L-alanine zwitterion  (intracellular)
   Genes: Kfla_0218 or Kfla_2920 or Kfla_6872

20. Phenylacetate:CoA ligase (MNXR4073_i), EC 6.2.1.-, 6.2.1.30
   diphosphate(3-) + AMP + phenylacetyl-CoA(4-) <=> CoA + ATP + phenylacetate  (intracellular)
   Genes: Kfla_6851 or MetaCyc_GI0F_6915_MONOMER

21. R09840 (MNXR19042_i), EC 3.1.2.-
   H2O + phenylacetyl-CoA(4-) <=> H(+) + CoA + phenylacetate  (intracellular)
   Genes: Kfla_6849

22. N-Benzoylglycine amidohydrolase (MNXR3787_i), EC 3.5.1.32
   benzoate + glycine <=> N-benzoylglycine + H2O  (intracellular)
   Genes: Kfla_3609

23. S-Adenosyl-L-methionine:caffeoyl-CoA 3-O-methyltransferase (MNXR7659_i), EC 2.1.1.104
   H(+) + S-adenosyl-L-homocysteine + feruloyl-CoA <=> S-adenosyl-L-methionine + caffeoyl-CoA  (intracellular)
   Genes: Kfla_2654 or MetaCyc_GI0F_2682_MONOMER

24. 2-(1,2-epoxy-1,2-dihydrophenyl)acetyl-CoA isomerase (MNXR19039_i), EC 5.3.3.18
   oxepin-CoA <=> 2-(1,2-epoxy-1,2-dihydrophenyl)acetyl-CoA  (intracellular)
   Genes: Kfla_5504 or MetaCyc_GI0F_5552_MONOMER

25. Succinyl-CoA:acetyl-CoA C-acyltransferase (MNXR209_i), EC 2.3.1.-, 2.3.1.16, 2.3.1.174
   CoA + 3-oxoadipyl-CoA(5-) <=> acetyl-CoA(4-) + succinyl-CoA(5-)  (intracellular)
   Genes: Kfla_3735

26. R09839 (MNXR61240_i)
   CoA + 3-oxo-5,6-dehydrosuberyl-CoA <=> acetyl-CoA(4-) + 2,3-didehydroadipoyl-CoA  (intracellular)
   Genes: Kfla_5504

27. 2-oxepin-2(3H)-ylideneacetyl-CoA hydrolyase (MNXR61239_i), EC 3.7.1.16
   H2O + oxepin-CoA <=> 3-oxo-5,6-dehydrosuberyl-CoA semialdehyde  (intracellular)

28. 3-oxo-5,6-dehydrosuberyl-CoA semialdehyde:NADP+ oxidoreductase (MNXR61234_i), EC 1.17.1.7
   H2O + 3-oxo-5,6-dehydrosuberyl-CoA semialdehyde + NADP(+) <=> 2 H(+) + 3-oxo-5,6-dehydrosuberyl-CoA + NADPH  (intracellular)

Genes: Kfla_6851, MetaCyc_GI0F_6915_MONOMER, Kfla_3146, Kfla_1791, MetaCyc_GI0F_1808_MONOMER, MetaCyc_GI0F_6119_MONOMER, Kfla_0218, Kfla_2920, Kfla_6872, Kfla_2551, Kfla_1217, Kfla_1472, Kfla_4035, Kfla_3280, Kfla_3609, Kfla_2654, MetaCyc_GI0F_2682_MONOMER, Kfla_2431, Kfla_2970, Kfla_2971, Kfla_2972, Kfla_2973, Kfla_2974, MetaCyc_GI0F_3002_MONOMER, Kfla_5504, MetaCyc_GI0F_5552_MONOMER, Kfla_5009, Kfla_3678, MetaCyc_GI0F_3715_MONOMER, MetaCyc_GI0F_3773_MONOMER, MetaCyc_GI0F_5052_MONOMER, Kfla_6849, Kfla_3735, MetaCyc_GI0F_899_MONOMER, MetaCyc_GI0F_6849_MONOMER, MetaCyc_GI0F_266_MONOMER, MetaCyc_GI0F_1437_MONOMER, MetaCyc_GI0F_606_MONOMER, MetaCyc_GI0F_906_MONOMER, MetaCyc_GI0F_1399_MONOMER, MetaCyc_GI0F_1400_MONOMER, MetaCyc_GI0F_4213_MONOMER, MetaCyc_GI0F_4271_MONOMER, MetaCyc_GI0F_4692_MONOMER, MetaCyc_GI0F_6074_MONOMER, MetaCyc_GI0F_6582_MONOMER, MetaCyc_GI0F_6695_MONOMER